One subsystem of HepG2model (SysBioChalmers/EnzymeConstrained_humanModels), a genome-scale metabolic model of Homo sapiens: 8 reactions and 12 genes.

1. HMR_5258
   albumin + 304 ATP + 304 H2O => 304 ADP + 63 alanine + 27 arginine + 17 asparagine + 36 aspartate + 35 cysteine + 62 glutamate + 20 glutamine + 13 glycine + 16 histidine + 9 isoleucine + 64 leucine + 60 lysine + 7 methionine + 35 phenylalanine + 304 Pi + 24 proline + 28 serine + 29 threonine + 2 tryptophan + 19 tyrosine + 43 valine  (cytosol)

2. HMR_5259
   albumin + 304 ATP + 304 H2O => 304 ADP + 63 alanine + 27 arginine + 17 asparagine + 36 aspartate + 35 cysteine + 62 glutamate + 20 glutamine + 13 glycine + 16 histidine + 9 isoleucine + 64 leucine + 60 lysine + 7 methionine + 35 phenylalanine + 304 Pi + 24 proline + 28 serine + 29 threonine + 2 tryptophan + 19 tyrosine + 43 valine  (lysosome)
   Genes: CTSA or LGMN or CTSH or CTSC or CTSD or CTSL or CTSV or CTSB or TPP1 or CTSE

3. HMR_5282
   apoE + 158 ATP + 158 H2O => 158 ADP + 39 alanine + 34 arginine + asparagine + 11 aspartate + 2 cysteine + 40 glutamate + 32 glutamine + 18 glycine + 2 histidine + 2 isoleucine + 41 leucine + 13 lysine + 8 methionine + 4 phenylalanine + 158 Pi + 8 proline + 14 serine + 12 threonine + 8 tryptophan + 4 tyrosine + 24 valine  (lysosome)
   Genes: CTSA or LGMN or CTSH or CTSC or CTSD or CTSL or CTSV or CTSB or TPP1 or CTSE

4. HMR_5284
   apoA1 + 133 ATP + 133 H2O => 133 ADP + 23 alanine + 17 arginine + 5 asparagine + 16 aspartate + 30 glutamate + 19 glutamine + 11 glycine + 6 histidine + 41 leucine + 22 lysine + 4 methionine + 8 phenylalanine + 133 Pi + 10 proline + 16 serine + 12 threonine + 5 tryptophan + 7 tyrosine + 15 valine  (lysosome)
   Genes: CTSA or LGMN or CTSH or CTSC or CTSD or CTSL or CTSV or CTSB or TPP1 or CTSE

5. HMR_5285
   142 ATP + 142 H2O + STAR => 142 ADP + 21 alanine + 20 arginine + 11 asparagine + 10 aspartate + 5 cysteine + 22 glutamate + 17 glutamine + 21 glycine + 6 histidine + 10 isoleucine + 31 leucine + 19 lysine + 12 methionine + 6 phenylalanine + 142 Pi + 12 proline + 20 serine + 12 threonine + 5 tryptophan + 4 tyrosine + 21 valine  (lysosome)
   Genes: CTSA or LGMN or CTSH or CTSC or CTSD or CTSL or CTSV or CTSB or TPP1 or CTSE

6. HMR_5286
   96 ATP + GM2A + 96 H2O => 96 ADP + 10 alanine + 4 arginine + 3 asparagine + 9 aspartate + 8 cysteine + 11 glutamate + 4 glutamine + 13 glycine + 3 histidine + 12 isoleucine + 28 leucine + 11 lysine + 4 methionine + 5 phenylalanine + 96 Pi + 19 proline + 20 serine + 10 threonine + 3 tryptophan + 4 tyrosine + 12 valine  (lysosome)
   Genes: CTSA or LGMN or CTSH or CTSC or CTSD or CTSL or CTSV or CTSB or TPP1 or CTSE

7. HMR_5287
   apocytochrome-C + 162 ATP + 162 H2O => 162 ADP + 38 alanine + 23 arginine + 5 asparagine + 14 aspartate + 6 cysteine + 15 glutamate + 7 glutamine + 28 glycine + 10 histidine + 6 isoleucine + 37 leucine + 14 lysine + 14 methionine + 10 phenylalanine + 162 Pi + 26 proline + 25 serine + 10 threonine + 3 tryptophan + 14 tyrosine + 20 valine  (lysosome)
   Genes: CTSA or LGMN or CTSH or CTSC or CTSD or CTSL or CTSV or CTSB or TPP1 or CTSE

8. HMR_5288, EC 4.2.1.134
   175 ATP + glycogenin + 175 H2O => 175 ADP + 22 alanine + 12 arginine + 12 asparagine + 26 aspartate + 6 cysteine + 15 glutamate + 14 glutamine + 18 glycine + 9 histidine + 12 isoleucine + 39 leucine + 18 lysine + 8 methionine + 20 phenylalanine + 175 Pi + 15 proline + 31 serine + 25 threonine + 7 tryptophan + 13 tyrosine + 28 valine  (cytosol)
   Genes: HACD1 or HACD2

Subsystem: Protein degradation